Porphyrin and chlorophyll metabolism in Streptococcus criceti
Subsystem of Streptococcus_criceti_MAG_01_testmultiplegenomes (TheMEMOLab/SalmonMicrobialGenomeAtlas_SMGA), a genome-scale metabolic model of Streptococcus criceti. It holds 12 reactions.
The model file names no subsystems; reactions are grouped by the subsystem or pathway that their identifiers have in BiGG, VMH, KEGG or MetaCyc, so a group may be only a fragment of its pathway.

1. 5 aminolevulinate hydro lyase adding 5 aminolevulinate and cyclizing porphobilinogen forming (R_rxn00029), EC 4.2.1.24
   2 5-Amino-4-oxopentanoate → 2 H2O + H+ + Porphobilinogen  (cytosol)
   Genes: unknown gene

2. porphobilinogen 4 2 carboxyethyl 3 carboxymethylpyrrol 2 ylmethyltransferase hydrolysing (R_rxn00060), EC 2.5.1.61, 4.3.1.8
   H2O + 4 Porphobilinogen → 4 Ammonium + Hydroxymethylbilane  (cytosol)
   Genes: unknown gene

3. Hydroxymethylbilane hydro lyasecyclizing (R_rxn02264), EC 4.2.1.75
   Hydroxymethylbilane → H2O + Uroporphyrinogen III  (cytosol)
   Genes: unknown gene

4. S adenosyl L methionine uroporphyrin III C methyltransferase (R_rxn02287), EC 2.1.1.107
   2 S-Adenosyl-L-methionine + Uroporphyrinogen III → H+ + 2 S-Adenosyl-L-homocysteine + Dihydrosirohydrochlorin  (cytosol)
   Genes: unknown gene

5. S Adenosyl L methionine uroporphyrin III C methyltransferase (R_rxn02774), EC 1.3.1.76
   NAD+ + Dihydrosirohydrochlorin → 2 H+ + NADH + Sirohydrochlorin  (cytosol)
   Genes: unknown gene

6. S Adenosyl L methionine uroporphyrin III C methyltransferase (R_rxn02056), EC 4.99.1.4
   Fe2+ + Sirohydrochlorin → 2 H+ + Siroheme  (cytosol)
   Genes: unknown gene

7. Nicotinate nucleotide dimethylbenzimidazole phospho D ribosyltransferase (R_rxn02897), EC 2.4.2.21
   Nicotinate D-ribonucleotide + 5,6-Dimethylbenzimidazole → H+ + Nicotinate + N1-(5-Phospho-alpha-D-ribosyl)-5,6-dimethylbenzimidazole  (cytosol)
   Genes: unknown gene

8. R04594 (R_rxn03150), EC 3.1.3.73
   H2O + N1-(5-Phospho-alpha-D-ribosyl)-5,6-dimethylbenzimidazole → Phosphate + N1-(alpha-D-ribosyl)-5,6-dimethylbenzimidazole  (cytosol)
   Genes: unknown gene

9. R05223 (R_rxn03538), EC 2.7.8.26
   N1-(alpha-D-ribosyl)-5,6-dimethylbenzimidazole + Adenosine-GDP-cobinamide → H+ + GMP + Adenosylcobalamin  (cytosol)
   Genes: unknown gene

10. ATP cobinamide Cobeta adenosyltransferase (R_rxn05029), EC 2.5.1.17
   ATP + H+ + Cobinamide → Adenosyl cobinamide + Inorganic triphosphate  (cytosol)
   Genes: unknown gene

11. R05221 (R_rxn03536), EC 2.7.1.156
   ATP + Adenosyl cobinamide → H+ + ADP + Adenosyl cobinamide phosphate  (cytosol)
   Genes: unknown gene

12. R05222 (R_rxn03537), EC 2.7.7.62
   GTP + Adenosyl cobinamide phosphate → H+ + Diphosphate + Adenosine-GDP-cobinamide  (cytosol)
   Genes: unknown gene